A KEGG organism pathway
Organism: Vreelandella aquamarina Althf1 (Prokaryotes > Bacteria > other Gammaproteobacteria > Vreelandella) (part 2 of 7)
The steps and any description are KEGG's general ones. This genome's genes are matched to them by orthology.

[Reaction sequence 12]
1) D-Fructose 6-phosphate <=> D-Glucosamine 6-phosphate. L-Glutamine + D-Fructose 6-phosphate <=> L-Glutamate + D-Glucosamine 6-phosphate (R00768, EC 2.6.1.16). Catalysed by glutamine---fructose-6-phosphate transaminase (isomerizing): HAALTHF_09900n, HAALTHF_09910n, HAALTHF_29570n, HAALTHF_29580n.
2) D-Glucosamine 6-phosphate <=> alpha-D-Glucosamine 1-phosphate. alpha-D-Glucosamine 1-phosphate <=> D-Glucosamine 6-phosphate (R02060, EC 5.4.2.10). Catalysed by phosphoglucosamine mutase: glmM_1 (HAALTHF_04010n), glmM_2 (HAALTHF_29630n).
3) alpha-D-Glucosamine 1-phosphate <=> N-Acetyl-alpha-D-glucosamine 1-phosphate. Acetyl-CoA + alpha-D-Glucosamine 1-phosphate <=> CoA + N-Acetyl-alpha-D-glucosamine 1-phosphate (R05332, EC 2.3.1.157). Catalysed by bifunctional UDP-N-acetylglucosamine pyrophosphorylase / glucosamine-1-phosphate N-acetyltransferase: HAALTHF_09880n.
4) N-Acetyl-alpha-D-glucosamine 1-phosphate <=> UDP-N-acetyl-alpha-D-glucosamine. UTP + N-Acetyl-alpha-D-glucosamine 1-phosphate <=> Diphosphate + UDP-N-acetyl-alpha-D-glucosamine (R00416, EC 2.7.7.23). Catalysed by bifunctional UDP-N-acetylglucosamine pyrophosphorylase / glucosamine-1-phosphate N-acetyltransferase: HAALTHF_09880n.
5) UDP-N-acetyl-alpha-D-glucosamine <=> UDP-N-acetyl-3-(1-carboxyvinyl)-D-glucosamine. Phosphoenolpyruvate + UDP-N-acetyl-alpha-D-glucosamine <=> UDP-N-acetyl-3-(1-carboxyvinyl)-D-glucosamine + Orthophosphate (R00660, EC 2.5.1.7). Catalysed by UDP-N-acetylglucosamine 1-carboxyvinyltransferase: HAALTHF_32080n.
6) UDP-N-acetyl-3-(1-carboxyvinyl)-D-glucosamine <=> UDP-N-acetylmuramate. UDP-N-acetylmuramate + NAD+ <=> UDP-N-acetyl-3-(1-carboxyvinyl)-D-glucosamine + NADH + H+ (R03191, EC 1.3.1.98). Catalysed by UDP-N-acetylmuramate dehydrogenase: HAALTHF_32910n. Alternatively: UDP-N-acetylmuramate + NADP+ <=> UDP-N-acetyl-3-(1-carboxyvinyl)-D-glucosamine + NADPH + H+ (R03192, EC 1.3.1.98). Catalysed by UDP-N-acetylmuramate dehydrogenase: HAALTHF_32910n.

[Reaction sequence 13]
1) Chorismate <=> Anthranilate. Chorismate + Ammonia <=> Anthranilate + Pyruvate + H2O (R00985, EC 4.1.3.27). Catalysed by anthranilate synthase component I: HAALTHF_33910n; anthranilate synthase component II: HAALTHF_33900n, HAALTHF_45730n. Alternatively: Chorismate + L-Glutamine <=> Anthranilate + Pyruvate + L-Glutamate (R00986, EC 4.1.3.27). Catalysed by anthranilate synthase component I: HAALTHF_33910n; anthranilate synthase component II: HAALTHF_33900n, HAALTHF_45730n.
2) Anthranilate <=> N-(5-Phospho-D-ribosyl)anthranilate. N-(5-Phospho-D-ribosyl)anthranilate + Diphosphate <=> Anthranilate + 5-Phospho-alpha-D-ribose 1-diphosphate (R01073, EC 2.4.2.18). Catalysed by anthranilate phosphoribosyltransferase: trpD (HAALTHF_45720n).
3) N-(5-Phospho-D-ribosyl)anthranilate <=> 1-(2-Carboxyphenylamino)-1-deoxy-D-ribulose 5-phosphate (R03509, EC 5.3.1.24). Catalysed by phosphoribosylanthranilate isomerase: HAALTHF_34440n, HAALTHF_34450n.
4) 1-(2-Carboxyphenylamino)-1-deoxy-D-ribulose 5-phosphate <=> Indoleglycerol phosphate. 1-(2-Carboxyphenylamino)-1-deoxy-D-ribulose 5-phosphate <=> Indoleglycerol phosphate + CO2 + H2O (R03508, EC 4.1.1.48). Catalysed by indole-3-glycerol phosphate synthase: HAALTHF_45700n.
5) Indoleglycerol phosphate <=> L-Tryptophan. L-Serine + Indoleglycerol phosphate <=> L-Tryptophan + D-Glyceraldehyde 3-phosphate + H2O (R02722, EC 4.2.1.20). Catalysed by tryptophan synthase alpha chain: HAALTHF_26000n, HAALTHF_34480n, HAALTHF_34490n; tryptophan synthase beta chain: trpB (HAALTHF_25990n), HAALTHF_34460n, HAALTHF_34470n.

[Reaction sequence 14]
1) L-Glutamate <=> N-Acetyl-L-glutamate. Acetyl-CoA + L-Glutamate <=> CoA + N-Acetyl-L-glutamate (R00259, EC 2.3.1.1). Catalysed by glutamate N-acetyltransferase / amino-acid N-acetyltransferase: HAALTHF_32630n; amino-acid N-acetyltransferase: HAALTHF_52250n.
2) N-Acetyl-L-glutamate <=> N-Acetyl-L-glutamate 5-phosphate. ATP + N-Acetyl-L-glutamate <=> ADP + N-Acetyl-L-glutamate 5-phosphate (R02649, EC 2.7.2.8). Catalysed by acetylglutamate kinase: HAALTHF_01800n, HAALTHF_01810n, HAALTHF_52260n.
3) N-Acetyl-L-glutamate 5-phosphate <=> N-Acetyl-L-glutamate 5-semialdehyde. N-Acetyl-L-glutamate 5-semialdehyde + Orthophosphate + NADP+ <=> N-Acetyl-L-glutamate 5-phosphate + NADPH + H+ (R03443, EC 1.2.1.38). Catalysed by N-acetyl-gamma-glutamyl-phosphate reductase: argC (HAALTHF_09560n).
4) N-Acetyl-L-glutamate 5-semialdehyde <=> N-Acetylornithine. N-Acetylornithine + 2-Oxoglutarate <=> N-Acetyl-L-glutamate 5-semialdehyde + L-Glutamate (R02283, EC 2.6.1.11). Catalysed by acetylornithine/N-succinyldiaminopimelate aminotransferase: argD, HAALTHF_54370n.
5) N-Acetylornithine <=> L-Ornithine. N-Acetylornithine + H2O <=> Acetate + L-Ornithine (R00669, EC 3.5.1.16). Catalysed by acetylornithine deacetylase: HAALTHF_05570n, HAALTHF_05580n. Alternatively: N-Acetylornithine + L-Glutamate <=> L-Ornithine + N-Acetyl-L-glutamate (R02282, EC 2.3.1.35). Catalysed by glutamate N-acetyltransferase / amino-acid N-acetyltransferase: HAALTHF_32630n.

[Reaction sequence 15]
1) Uracil <=> 5,6-Dihydrouracil. 5,6-Dihydrouracil + NAD+ <=> Uracil + NADH + H+ (R00977, EC 1.3.1.1). Catalysed by dihydropyrimidine dehydrogenase (NAD+) subunit PreT: HAALTHF_16210n; dihydropyrimidine dehydrogenase (NAD+) subunit PreA: HAALTHF_16190n.
2) 5,6-Dihydrouracil <=> 3-Ureidopropionate. 5,6-Dihydrouracil + H2O <=> 3-Ureidopropionate (R02269, EC 3.5.2.2). Catalysed by dihydropyrimidinase: dht (HAALTHF_16230n).
3) 3-Ureidopropionate <=> beta-Alanine. 3-Ureidopropionate + H2O <=> beta-Alanine + CO2 + Ammonia (R00905, EC 3.5.1.6). Catalysed by beta-ureidopropionase: HAALTHF_16240n; beta-ureidopropionase / N-carbamoyl-L-amino-acid hydrolase: HAALTHF_15610n, HAALTHF_15770n.
4) New starting compound: Thymine <=> (R)-5,6-Dihydrothymine. (R)-5,6-Dihydrothymine + NAD+ <=> Thymine + NADH + H+ (R11026, EC 1.3.1.1). Catalysed by dihydropyrimidine dehydrogenase (NAD+) subunit PreT: HAALTHF_16210n; dihydropyrimidine dehydrogenase (NAD+) subunit PreA: HAALTHF_16190n.
5) (R)-5,6-Dihydrothymine <=> (R)-3-Ureidoisobutyrate. (R)-5,6-Dihydrothymine + H2O <=> (R)-3-Ureidoisobutyrate (R03055, EC 3.5.2.2). Catalysed by dihydropyrimidinase: dht.
6) (R)-3-Ureidoisobutyrate <=> (R)-3-Amino-2-methylpropanoate. (R)-3-Ureidoisobutyrate + H2O <=> (R)-3-Amino-2-methylpropanoate + CO2 + Ammonia (R04666, EC 3.5.1.6). Catalysed by beta-ureidopropionase: HAALTHF_16240n; beta-ureidopropionase / N-carbamoyl-L-amino-acid hydrolase: HAALTHF_15610n, HAALTHF_15770n.

[Reaction sequence 16]
1) Acetyl-CoA + Oxaloacetate <=> Citrate. Reaction R00351 (HAALTHF_48060n, HAALTHF_45290n), as in step 1 of reaction sequence 2.
2) Citrate <=> cis-Aconitate. Reaction R01325 (HAALTHF_17700n, HAALTHF_17710n, HAALTHF_35330n), as in step 2 of reaction sequence 2.
3) cis-Aconitate <=> Isocitrate. Reaction R01900 (HAALTHF_17700n, HAALTHF_17710n, HAALTHF_35330n), as in step 2 of reaction sequence 2.
4) Isocitrate <=> Glyoxylate. Isocitrate <=> Succinate + Glyoxylate (R00479, EC 4.1.3.1). Catalysed by isocitrate/methylisocitrate lyase: HAALTHF_47540n.
5) Acetyl-CoA + Glyoxylate <=> (S)-Malate. (S)-Malate + CoA <=> Acetyl-CoA + H2O + Glyoxylate (R00472, EC 2.3.3.9). Catalysed by malate synthase: HAALTHF_11890n.
6) (S)-Malate <=> Oxaloacetate. Reaction R00342 (mdh), as in step 10 of reaction sequence 2.

[Reaction sequence 17]
1) Glycerone phosphate <=> D-Glyceraldehyde 3-phosphate. D-Glyceraldehyde 3-phosphate <=> Glycerone phosphate (R01015, EC 5.3.1.1). Catalysed by triosephosphate isomerase (TIM): tpiA (HAALTHF_04000n).
2) D-Glyceraldehyde 3-phosphate <=> 3-Phospho-D-glyceroyl phosphate. D-Glyceraldehyde 3-phosphate + Orthophosphate + NAD+ <=> 3-Phospho-D-glyceroyl phosphate + NADH + H+ (R01061, EC 1.2.1.12). Catalysed by glyceraldehyde 3-phosphate dehydrogenase (phosphorylating): HAALTHF_41100n, gap (HAALTHF_43010n).
3) 3-Phospho-D-glyceroyl phosphate <=> 3-Phospho-D-glycerate. ATP + 3-Phospho-D-glycerate <=> ADP + 3-Phospho-D-glyceroyl phosphate (R01512, EC 2.7.2.3). Catalysed by phosphoglycerate kinase: pgk (HAALTHF_08480n).
4) 3-Phospho-D-glycerate <=> 2-Phospho-D-glycerate. 2-Phospho-D-glycerate <=> 3-Phospho-D-glycerate (R01518, EC 5.4.2.12). Catalysed by 2,3-bisphosphoglycerate-independent phosphoglycerate mutase: HAALTHF_08740n.
5) 2-Phospho-D-glycerate <=> Phosphoenolpyruvate. 2-Phospho-D-glycerate <=> Phosphoenolpyruvate + H2O (R00658, EC 4.2.1.11). Catalysed by enolase 1/2/3: eno (HAALTHF_53980n).
6) Phosphoenolpyruvate <=> Pyruvate. ATP + Pyruvate <=> ADP + Phosphoenolpyruvate (R00200, EC 2.7.1.40). Catalysed by pyruvate kinase: HAALTHF_20710n, HAALTHF_20720n, HAALTHF_43020n, HAALTHF_43030n.

[Reaction sequence 18]
1) UDP <=> dUDP. Reaction R02018 (HAALTHF_07200n, HAALTHF_07210n, nrdE, HAALTHF_33350n), as in step 7 of reaction sequence 10.
2) dUDP <=> dUTP. Reaction R02331 (HAALTHF_55000n), as in step 8 of reaction sequence 10.
3) dUTP <=> dUMP. dUTP + H2O <=> dUMP + Diphosphate (R02100, EC 3.6.1.23). Catalysed by dUTP diphosphatase: HAALTHF_01780n.
4) dUMP <=> dTMP. dUMP + 5,10-Methylenetetrahydrofolate <=> Dihydrofolate + dTMP (R02101, EC 2.1.1.45). Catalysed by thymidylate synthase: thyA (HAALTHF_29090n).
5) dTMP <=> dTDP. ATP + dTMP <=> ADP + dTDP (R02094, EC 2.7.4.9). Catalysed by dTMP kinase: HAALTHF_33170n.
6) dTDP <=> dTTP. ATP + dTDP <=> ADP + dTTP (R02093, EC 2.7.4.6). Catalysed by nucleoside-diphosphate kinase: HAALTHF_55000n.

[Reaction sequence 19 (genes listed for only part of it)]
1) AMP <=> IMP. Reaction R00181. No gene is listed for this step.
2) IMP <=> Inosine. IMP + H2O <=> Inosine + Orthophosphate (R01126, EC 3.1.3.5, 3.1.3.-). Catalysed by 5'/3'-nucleotidase: HAALTHF_22290n; GMP/IMP 5'-nucleotidase: HAALTHF_28750n.
3) From the substrate of step 1: AMP <=> Adenosine. AMP + H2O <=> Adenosine + Orthophosphate (R00183, EC 3.1.3.5). Catalysed by 5'/3'-nucleotidase: HAALTHF_22290n.
4) Adenosine <=> Inosine. Adenosine + H2O <=> Inosine + Ammonia (R01560, EC 3.5.4.4). Catalysed by purine-nucleoside/S-methyl-5'-thioadenosine phosphorylase / adenosine deaminase: HAALTHF_17850n.
5) Inosine <=> Hypoxanthine. Inosine + Orthophosphate <=> Hypoxanthine + alpha-D-Ribose 1-phosphate (R01863, EC 2.4.2.1). Catalysed by purine-nucleoside phosphorylase: deoD-2 (HAALTHF_49900n); purine-nucleoside/S-methyl-5'-thioadenosine phosphorylase / adenosine deaminase: HAALTHF_17850n.
6) Hypoxanthine <=> Xanthine. Hypoxanthine + NAD+ + H2O <=> Xanthine + NADH + H+ (R01768, EC 1.17.1.4). Catalysed by xanthine dehydrogenase small subunit: HAALTHF_35800n; xanthine dehydrogenase large subunit: HAALTHF_35780n.
7) Xanthine <=> Urate. Xanthine + NAD+ + H2O <=> Urate + NADH + H+ (R02103, EC 1.17.1.4). Catalysed by xanthine dehydrogenase small subunit: HAALTHF_35800n; xanthine dehydrogenase large subunit: HAALTHF_35780n.

[Reaction sequence 20]
1) IMP <=> Xanthosine 5'-phosphate. IMP + NAD+ + H2O <=> Xanthosine 5'-phosphate + NADH + H+ (R01130, EC 1.1.1.205). Catalysed by IMP dehydrogenase: HAALTHF_52180n, HAALTHF_52190n.
2) Xanthosine 5'-phosphate <=> GMP. ATP + Xanthosine 5'-phosphate + Ammonia <=> AMP + Diphosphate + GMP (R01230, EC 6.3.5.2). Catalysed by GMP synthase (glutamine-hydrolysing): HAALTHF_50110n, guaA (HAALTHF_52170n). Alternatively: ATP + Xanthosine 5'-phosphate + L-Glutamine + H2O <=> AMP + Diphosphate + GMP + L-Glutamate (R01231, EC 6.3.5.2). Catalysed by GMP synthase (glutamine-hydrolysing): HAALTHF_50110n, guaA.
3) GMP <=> GDP. ATP + GMP <=> ADP + GDP (R00332, EC 2.7.4.8). Catalysed by guanylate kinase: gmk (HAALTHF_10590n).
4) GDP <=> GTP. ATP + GDP <=> ADP + GTP (R00330, EC 2.7.4.6). Catalysed by nucleoside-diphosphate kinase: HAALTHF_55000n.

[Reaction sequence 21]
1) UMP <=> UDP. ATP + UMP <=> ADP + UDP (R00158, EC 2.7.4.22). Catalysed by uridylate kinase: pyrH (HAALTHF_01470n).
2) UDP <=> UTP. ATP + UDP <=> ADP + UTP (R00156, EC 2.7.4.6). Catalysed by nucleoside-diphosphate kinase: HAALTHF_55000n.
3) UTP <=> CTP. ATP + UTP + Ammonia <=> ADP + Orthophosphate + CTP (R00571, EC 6.3.4.2). Catalysed by CTP synthase: HAALTHF_54000n, HAALTHF_54010n. Alternatively: ATP + UTP + L-Glutamine + H2O <=> ADP + Orthophosphate + CTP + L-Glutamate (R00573, EC 6.3.4.2). Catalysed by CTP synthase: HAALTHF_54000n, HAALTHF_54010n.
4) CTP <=> CDP. ATP + CDP <=> ADP + CTP (R00570, EC 2.7.4.6). Catalysed by nucleoside-diphosphate kinase: HAALTHF_55000n.

[Reaction sequence 22]
1) L-Aspartate <=> Iminoaspartate. L-Aspartate + Oxygen <=> Iminoaspartate + Hydrogen peroxide (R00481, EC 1.4.3.16). Catalysed by L-aspartate oxidase: nadB (HAALTHF_45120n).
2) Iminoaspartate <=> Quinolinate. Quinolinate + 2 H2O + Orthophosphate <=> Iminoaspartate + Glycerone phosphate (R04292, EC 2.5.1.72). Catalysed by quinolinate synthase: nadA (HAALTHF_19680n).
3) Quinolinate <=> Nicotinate D-ribonucleotide. Nicotinate D-ribonucleotide + Diphosphate + CO2 <=> Quinolinate + 5-Phospho-alpha-D-ribose 1-diphosphate (R03348, EC 2.4.2.19). Catalysed by nicotinate-nucleotide pyrophosphorylase (carboxylating): HAALTHF_19810n.
4) Nicotinate D-ribonucleotide <=> Deamino-NAD+. ATP + Nicotinate D-ribonucleotide <=> Diphosphate + Deamino-NAD+ (R03005, EC 2.7.7.1, 2.7.7.18). Catalysed by nicotinate-nucleotide adenylyltransferase: nadD (HAALTHF_41480n); bifunctional NMN adenylyltransferase/nudix hydrolase: HAALTHF_38290n, HAALTHF_38300n.
5) Deamino-NAD+ <=> NAD+. ATP + Deamino-NAD+ + Ammonia <=> AMP + Diphosphate + NAD+ (R00189, EC 6.3.1.5). Catalysed by NAD+ synthase: HAALTHF_17810n.

[Reaction sequence 23]
1) D-Fructose 6-phosphate + D-Glyceraldehyde 3-phosphate <=> D-Erythrose 4-phosphate + D-Xylulose 5-phosphate (R01067, EC 2.2.1.1). Catalysed by transketolase: HAALTHF_08420n, HAALTHF_08430n, HAALTHF_12600n, HAALTHF_12620n.
2) D-Erythrose 4-phosphate + D-Fructose 6-phosphate <=> Sedoheptulose 7-phosphate + D-Glyceraldehyde 3-phosphate. Sedoheptulose 7-phosphate + D-Glyceraldehyde 3-phosphate <=> D-Erythrose 4-phosphate + D-Fructose 6-phosphate (R08575, EC 2.2.1.2). Catalysed by transaldolase: HAALTHF_44730n.
3) Sedoheptulose 7-phosphate + D-Glyceraldehyde 3-phosphate <=> D-Ribose 5-phosphate + D-Xylulose 5-phosphate (R01641, EC 2.2.1.1). Catalysed by transketolase: HAALTHF_08420n, HAALTHF_08430n, HAALTHF_12600n, HAALTHF_12620n.
4) D-Xylulose 5-phosphate <=> D-Ribulose 5-phosphate. D-Ribulose 5-phosphate <=> D-Xylulose 5-phosphate (R01529, EC 5.1.3.1). Catalysed by ribulose-phosphate 3-epimerase: rpe (HAALTHF_45850n).
5) D-Ribulose 5-phosphate <=> D-Ribose 5-phosphate. D-Ribose 5-phosphate <=> D-Ribulose 5-phosphate (R01056, EC 5.3.1.6). Catalysed by ribose 5-phosphate isomerase A: HAALTHF_08870n.

[Reaction sequence 24]
1) Pantothenate <=> D-4'-Phosphopantothenate. ATP + Pantothenate <=> ADP + D-4'-Phosphopantothenate (R03018, EC 2.7.1.33). Catalysed by type III pantothenate kinase: HAALTHF_06520n.
2) D-4'-Phosphopantothenate <=> (R)-4'-Phosphopantothenoyl-L-cysteine. CTP + D-4'-Phosphopantothenate + L-Cysteine <=> CMP + Diphosphate + (R)-4'-Phosphopantothenoyl-L-cysteine (R04231, EC 6.3.2.5). Catalysed by phosphopantothenoylcysteine decarboxylase / phosphopantothenate---cysteine ligase: HAALTHF_01740n.
3) (R)-4'-Phosphopantothenoyl-L-cysteine <=> Pantetheine 4'-phosphate. (R)-4'-Phosphopantothenoyl-L-cysteine <=> Pantetheine 4'-phosphate + CO2 (R03269, EC 4.1.1.36). Catalysed by phosphopantothenoylcysteine decarboxylase / phosphopantothenate---cysteine ligase: HAALTHF_01740n.
4) Pantetheine 4'-phosphate <=> Dephospho-CoA. ATP + Pantetheine 4'-phosphate <=> Diphosphate + Dephospho-CoA (R03035, EC 2.7.7.3). Catalysed by pantetheine-phosphate adenylyltransferase: coaD (HAALTHF_18860n).
5) Dephospho-CoA <=> CoA. ATP + Dephospho-CoA <=> ADP + CoA (R00130, EC 2.7.1.24). Catalysed by dephospho-CoA kinase: coaE (HAALTHF_39060n).

[Reaction sequence 25]
1) Pimeloyl-[acyl-carrier protein] <=> 8-Amino-7-oxononanoate. Pimeloyl-[acyl-carrier protein] + L-Alanine <=> 8-Amino-7-oxononanoate + Acyl-carrier protein + CO2 (R10124, EC 2.3.1.47). Catalysed by 8-amino-7-oxononanoate synthase: HAALTHF_00440n, HAALTHF_29850n.
2) New starting compound: Pimeloyl-CoA <=> 8-Amino-7-oxononanoate. Pimeloyl-CoA + L-Alanine <=> 8-Amino-7-oxononanoate + CoA + CO2 (R03210, EC 2.3.1.47). Catalysed by 8-amino-7-oxononanoate synthase: HAALTHF_00440n, HAALTHF_29850n.
3) 8-Amino-7-oxononanoate <=> 7,8-Diaminononanoate. S-Adenosyl-L-methionine + 8-Amino-7-oxononanoate <=> S-Adenosyl-4-methylthio-2-oxobutanoate + 7,8-Diaminononanoate (R03231, EC 2.6.1.62). Catalysed by adenosylmethionine---8-amino-7-oxononanoate aminotransferase: HAALTHF_00490n.
4) 7,8-Diaminononanoate <=> Dethiobiotin. ATP + 7,8-Diaminononanoate + CO2 <=> ADP + Orthophosphate + Dethiobiotin (R03182, EC 6.3.3.3). Catalysed by dethiobiotin synthetase: bioD (HAALTHF_00470n).
5) Dethiobiotin <=> Biotin. Dethiobiotin + Sulfur donor + 2 S-Adenosyl-L-methionine + 2 e- + 2 H+ <=> Biotin + 2 L-Methionine + 2 5'-Deoxyadenosine (R01078, EC 2.8.1.6). Catalysed by biotin synthase: HAALTHF_00430n.

[Reaction sequence 26]
1) GTP <=> (8S)-3',8-Cyclo-7,8-dihydroguanosine 5'-triphosphate. GTP + S-Adenosyl-L-methionine + Reduced acceptor <=> (8S)-3',8-Cyclo-7,8-dihydroguanosine 5'-triphosphate + 5'-Deoxyadenosine + L-Methionine + Acceptor (R09394, EC 4.1.99.22). Catalysed by GTP 3',8-cyclase: moaA (HAALTHF_02510n), HAALTHF_16390n.
2) (8S)-3',8-Cyclo-7,8-dihydroguanosine 5'-triphosphate <=> Precursor Z. (8S)-3',8-Cyclo-7,8-dihydroguanosine 5'-triphosphate + H2O <=> Precursor Z + Diphosphate (R11372, EC 4.6.1.17). Catalysed by cyclic pyranopterin monophosphate synthase: HAALTHF_35090n.
3) Precursor Z <=> Molybdopterin. Precursor Z + 2 Thiocarboxy-[sulfur-carrier protein] <=> Molybdopterin + 2 Sulfur-carrier protein (R09395, EC 2.8.1.12). Catalysed by molybdopterin synthase catalytic subunit: moaE (HAALTHF_35100n).
4) Molybdopterin <=> Adenylated molybdopterin. ATP + Molybdopterin <=> Diphosphate + Adenylated molybdopterin (R09726, EC 2.7.7.75). Catalysed by molybdopterin adenylyltransferase: HAALTHF_02540n, HAALTHF_16580n.
5) Adenylated molybdopterin <=> Molybdoenzyme molybdenum cofactor. Adenylated molybdopterin + Molybdate <=> Molybdoenzyme molybdenum cofactor + AMP + H2O (R09735, EC 2.10.1.1). Catalysed by molybdopterin molybdotransferase: HAALTHF_02530n, HAALTHF_16400n, HAALTHF_16410n, moeA2 (HAALTHF_16590n).

[Reaction sequence 27]
1) IMP <=> N6-(1,2-Dicarboxyethyl)-AMP. GTP + IMP + L-Aspartate <=> GDP + Orthophosphate + N6-(1,2-Dicarboxyethyl)-AMP (R01135, EC 6.3.4.4). Catalysed by adenylosuccinate synthase: purA (HAALTHF_31070n).
2) N6-(1,2-Dicarboxyethyl)-AMP <=> AMP. N6-(1,2-Dicarboxyethyl)-AMP <=> Fumarate + AMP (R01083, EC 4.3.2.2). Catalysed by adenylosuccinate lyase: HAALTHF_47470n.
3) AMP <=> ADP. ATP + AMP <=> 2 ADP (R00127, EC 2.7.4.3). Catalysed by adenylate kinase: adk (HAALTHF_19890n).
4) ADP <=> ATP. ATP + NDP <=> ADP + Nucleoside triphosphate (R00331, EC 2.7.4.6). Catalysed by nucleoside-diphosphate kinase: HAALTHF_55000n.

[Reaction sequence 28]
1) D-Ribulose 5-phosphate <=> D-Arabinose 5-phosphate. D-Arabinose 5-phosphate <=> D-Ribulose 5-phosphate (R01530, EC 5.3.1.13). Catalysed by arabinose-5-phosphate isomerase: HAALTHF_29560n, HAALTHF_31990n.
2) D-Arabinose 5-phosphate <=> 3-Deoxy-D-manno-octulosonate 8-phosphate. 3-Deoxy-D-manno-octulosonate 8-phosphate + Orthophosphate <=> Phosphoenolpyruvate + D-Arabinose 5-phosphate + H2O (R03254, EC 2.5.1.55). Catalysed by 2-dehydro-3-deoxyphosphooctonate aldolase (KDO 8-P synthase): HAALTHF_29520n, HAALTHF_53990n.
3) 3-Deoxy-D-manno-octulosonate 8-phosphate <=> 3-Deoxy-D-manno-octulosonate. 3-Deoxy-D-manno-octulosonate 8-phosphate + H2O <=> 3-Deoxy-D-manno-octulosonate + Orthophosphate (R03350, EC 3.1.3.45). Catalysed by 3-deoxy-D-manno-octulosonate 8-phosphate phosphatase (KDO 8-P phosphatase): HAALTHF_29550n, HAALTHF_31970n.
4) 3-Deoxy-D-manno-octulosonate <=> CMP-3-deoxy-D-manno-octulosonate. CTP + 3-Deoxy-D-manno-octulosonate <=> Diphosphate + CMP-3-deoxy-D-manno-octulosonate (R03351, EC 2.7.7.38). Catalysed by 3-deoxy-manno-octulosonate cytidylyltransferase (CMP-KDO synthetase): kdsB (HAALTHF_29540n), HAALTHF_32870n.

[Reaction sequence 29]
1) beta-D-Glucose 6-phosphate <=> D-Glucono-1,5-lactone 6-phosphate. beta-D-Glucose 6-phosphate + NADP+ <=> D-Glucono-1,5-lactone 6-phosphate + NADPH + H+ (R02736, EC 1.1.1.363, 1.1.1.49). Catalysed by glucose-6-phosphate 1-dehydrogenase: zwf (HAALTHF_42750n).
2) D-Glucono-1,5-lactone 6-phosphate <=> 6-Phospho-D-gluconate. D-Glucono-1,5-lactone 6-phosphate + H2O <=> 6-Phospho-D-gluconate (R02035, EC 3.1.1.31). Catalysed by 6-phosphogluconolactonase: HAALTHF_42740n.
3) 6-Phospho-D-gluconate <=> 2-Dehydro-3-deoxy-6-phospho-D-gluconate. 6-Phospho-D-gluconate <=> 2-Dehydro-3-deoxy-6-phospho-D-gluconate + H2O (R02036, EC 4.2.1.12). Catalysed by phosphogluconate dehydratase: edd (HAALTHF_42630n).
4) 2-Dehydro-3-deoxy-6-phospho-D-gluconate <=> D-Glyceraldehyde 3-phosphate + Pyruvate (R05605, EC 4.1.2.14). Catalysed by 2-dehydro-3-deoxyphosphogluconate aldolase / (4S)-4-hydroxy-2-oxoglutarate aldolase: HAALTHF_14820n, HAALTHF_42730n.

[Reaction sequence 30]
1) Glycine + Lipoylprotein <=> [Protein]-S8-aminomethyldihydrolipoyllysine + CO2 (R03425, EC 1.4.4.2). Catalysed by glycine cleavage system P protein (glycine dehydrogenase): gcvP (HAALTHF_38830n).
2) [Protein]-S8-aminomethyldihydrolipoyllysine + Tetrahydrofolate <=> Dihydrolipoylprotein + 5,10-Methylenetetrahydrofolate + Ammonia (R04125, EC 2.1.2.10). Catalysed by glycine cleavage system T protein (aminomethyltransferase): HAALTHF_38750n.
3) Dihydrolipoylprotein <=> Lipoylprotein. Dihydrolipoylprotein + NAD+ <=> Lipoylprotein + NADH + H+ (R03815, EC 1.8.1.4). Catalysed by dihydrolipoyl dehydrogenase: lpdG.
4) From the substrate of step 2: Glycine + Tetrahydrofolate <=> Ammonia + 5,10-Methylenetetrahydrofolate. Glycine + Tetrahydrofolate + NAD+ <=> 5,10-Methylenetetrahydrofolate + Ammonia + CO2 + NADH + H+ (R01221, EC 1.4.1.27). Catalysed by glycine cleavage system P protein (glycine dehydrogenase): gcvP; dihydrolipoyl dehydrogenase: lpdG; glycine cleavage system T protein (aminomethyltransferase): HAALTHF_38750n; glycine cleavage system H protein: HAALTHF_38790n.

[Reaction sequence 31]
1) 3-Methyl-2-oxobutanoic acid + Acetyl-CoA <=> alpha-Isopropylmalate. alpha-Isopropylmalate + CoA <=> Acetyl-CoA + 3-Methyl-2-oxobutanoic acid + H2O (R01213, EC 2.3.3.13). Catalysed by 2-isopropylmalate synthase: HAALTHF_22090n, HAALTHF_30580n, HAALTHF_30590n.
2) alpha-Isopropylmalate => (2R,3S)-3-Isopropylmalate. alpha-Isopropylmalate <=> 2-Isopropylmaleate + H2O (R03968, EC 4.2.1.33). Catalysed by 3-isopropylmalate/(R)-2-methylmalate dehydratase large subunit: HAALTHF_34310n, HAALTHF_34320n; 3-isopropylmalate/(R)-2-methylmalate dehydratase small subunit: HAALTHF_34330n, HAALTHF_34340n. Then: (2R,3S)-3-Isopropylmalate <=> 2-Isopropylmaleate + H2O (R04001, EC 4.2.1.33). Catalysed by 3-isopropylmalate/(R)-2-methylmalate dehydratase large subunit: HAALTHF_34310n, HAALTHF_34320n; 3-isopropylmalate/(R)-2-methylmalate dehydratase small subunit: HAALTHF_34330n, HAALTHF_34340n.
3) (2R,3S)-3-Isopropylmalate <=> 4-Methyl-2-oxopentanoate. (2R,3S)-3-Isopropylmalate + NAD+ <=> (2S)-2-Isopropyl-3-oxosuccinate + NADH + H+ (R04426, EC 1.1.1.85). Catalysed by 3-isopropylmalate dehydrogenase: HAALTHF_34360n, HAALTHF_34370n, HAALTHF_41990n. Then: 4-Methyl-2-oxopentanoate + CO2 <=> (2S)-2-Isopropyl-3-oxosuccinate (R01652). Non-enzymatic.

[Reaction sequence 32 (genes listed for only part of it)]
1) Acetyl-CoA <=> Malonyl-CoA. ATP + Acetyl-CoA + HCO3- <=> ADP + Orthophosphate + Malonyl-CoA (R00742, EC 6.4.1.2). Catalysed by acetyl-CoA carboxylase, biotin carboxylase subunit: HAALTHF_34020n, accC (HAALTHF_39700n); acetyl-CoA carboxylase carboxyl transferase subunit alpha: HAALTHF_01240n; acetyl-CoA carboxylase carboxyl transferase subunit beta: HAALTHF_34500n; acetyl-CoA carboxylase biotin carboxyl carrier protein: HAALTHF_39680n.
2) Malonyl-CoA <=> Malonyl-[acyl-carrier protein]. Malonyl-CoA + Acyl-carrier protein <=> CoA + Malonyl-[acyl-carrier protein] (R01626, EC 2.3.1.39). Catalysed by [acyl-carrier-protein] S-malonyltransferase: HAALTHF_33080n.
3) From the substrate of step 1: Acetyl-CoA <=> Acetyl-[acyl-carrier protein]. Reaction R01624. No gene is listed for this step.
4) Acetyl-[acyl-carrier protein] + Malonyl-[acyl-carrier protein] <=> Acetoacetyl-[acp]. Acetyl-[acyl-carrier protein] + Malonyl-[acyl-carrier protein] <=> Acetoacetyl-[acp] + CO2 + Acyl-carrier protein (R04355, EC 2.3.1.179, 2.3.1.41). Catalysed by 3-oxoacyl-[acyl-carrier-protein] synthase I: HAALTHF_06720n; 3-oxoacyl-[acyl-carrier-protein] synthase II: HAALTHF_33130n.
* Alternative to steps 3-4: Acetyl-CoA + Malonyl-[acyl-carrier protein] <=> Acetoacetyl-[acp]. Acetyl-CoA + Malonyl-[acyl-carrier protein] <=> Acetoacetyl-[acp] + CoA + CO2 (R10707, EC 2.3.1.180). Catalysed by acetoacetyl-[acyl-carrier protein] synthase: fabY (HAALTHF_18880n).

[Reaction sequence 33]
1) D-Glucose 1-phosphate <=> dTDP-glucose. dTTP + D-Glucose 1-phosphate <=> Diphosphate + dTDP-glucose (R02328, EC 2.7.7.24). Catalysed by glucose-1-phosphate thymidylyltransferase: rffH (HAALTHF_28130n).
2) dTDP-glucose <=> dTDP-4-oxo-6-deoxy-D-glucose. dTDP-glucose <=> dTDP-4-oxo-6-deoxy-D-glucose + H2O (R06513, EC 4.2.1.46). Catalysed by dTDP-glucose 4,6-dehydratase: HAALTHF_28060n, HAALTHF_28070n.
3) dTDP-4-oxo-6-deoxy-D-glucose <=> dTDP-4-dehydro-beta-L-rhamnose (R06514, EC 5.1.3.13). Catalysed by dTDP-4-dehydrorhamnose 3,5-epimerase: HAALTHF_28140n.
4) dTDP-4-dehydro-beta-L-rhamnose <=> dTDP-L-rhamnose. dTDP-L-rhamnose + NADP+ <=> dTDP-4-dehydro-beta-L-rhamnose + NADPH + H+ (R02777, EC 1.1.1.133). Catalysed by dTDP-4-dehydrorhamnose reductase: HAALTHF_28110n, HAALTHF_28120n.

[Reaction sequence 34]
1) Octanoyl-[acp] <=> [Lipoyl-carrier protein E2]-N6-octanoyl-L-lysine. Octanoyl-[acp] + Lipoyl-carrier protein E2 <=> [Lipoyl-carrier protein E2]-N6-octanoyl-L-lysine + Acyl-carrier protein (R12427, EC 2.3.1.181). Catalysed by lipoyl(octanoyl) transferase: HAALTHF_41350n.
2) [Lipoyl-carrier protein E2]-N6-octanoyl-L-lysine <=> Enzyme N6-(dihydrolipoyl)lysine. [Lipoyl-carrier protein E2]-N6-octanoyl-L-lysine + [Fe-S] cluster scaffold protein carrying a [4Fe-4S]2+ cluster + 2 S-Adenosyl-L-methionine + 2 Reduced [2Fe-2S] ferredoxin + 8 H+ <=> Enzyme N6-(dihydrolipoyl)lysine + [Fe-S] cluster scaffold protein + 2 Hydrogen sulfide + 4 Fe2+ + 2 L-Methionine + 2 5'-Deoxyadenosine + 2 Oxidized [2Fe-2S] ferredoxin (R12423, EC 2.8.1.8). Catalysed by lipoyl synthase: lipA (HAALTHF_41330n).
3) From the substrate of step 1: Octanoyl-[acp] <=> [Glycine cleavage system H]-N6-octanoyl-L-lysine. Octanoyl-[acp] + Glycine cleavage system H <=> [Glycine cleavage system H]-N6-octanoyl-L-lysine + Acyl-carrier protein (R12428, EC 2.3.1.181). Catalysed by lipoyl(octanoyl) transferase: HAALTHF_41350n.
4) [Glycine cleavage system H]-N6-octanoyl-L-lysine <=> Dihydrolipoylprotein. [Glycine cleavage system H]-N6-octanoyl-L-lysine + [Fe-S] cluster scaffold protein carrying a [4Fe-4S]2+ cluster + 2 S-Adenosyl-L-methionine + 2 Reduced [2Fe-2S] ferredoxin + 8 H+ <=> Dihydrolipoylprotein + [Fe-S] cluster scaffold protein + 2 Hydrogen sulfide + 4 Fe2+ + 2 L-Methionine + 2 5'-Deoxyadenosine + 2 Oxidized [2Fe-2S] ferredoxin (R12424, EC 2.8.1.8). Catalysed by lipoyl synthase: lipA.

[Reaction sequence 35]
1) GMP <=> Guanosine. GMP + H2O <=> Guanosine + Orthophosphate (R01227, EC 3.1.3.5, 3.1.3.-). Catalysed by 5'/3'-nucleotidase: HAALTHF_22290n; GMP/IMP 5'-nucleotidase: HAALTHF_28750n.
2) Guanosine <=> Guanine. Guanosine + Orthophosphate <=> Guanine + alpha-D-Ribose 1-phosphate (R02147, EC 2.4.2.1). Catalysed by purine-nucleoside phosphorylase: deoD-2; purine-nucleoside/S-methyl-5'-thioadenosine phosphorylase / adenosine deaminase: HAALTHF_17850n.
3) Guanine <=> Xanthine. Guanine + H2O <=> Xanthine + Ammonia (R01676, EC 3.5.4.3). Catalysed by guanine deaminase: HAALTHF_35730n, HAALTHF_35740n, HAALTHF_35750n.
4) Xanthine <=> Urate. Reaction R02103 (HAALTHF_35800n, HAALTHF_35780n), as in step 7 of reaction sequence 19.

[Reaction sequence 36]
1) Ectoine <=> N(alpha)-Acetyl-L-2,4-diaminobutyrate. Ectoine + H2O <=> N(alpha)-Acetyl-L-2,4-diaminobutyrate (R09800, EC 3.5.4.44). Catalysed by ectoine hydrolase: HAALTHF_21760n.
2) N(alpha)-Acetyl-L-2,4-diaminobutyrate <=> L-2,4-Diaminobutanoate. N(alpha)-Acetyl-L-2,4-diaminobutyrate + H2O <=> L-2,4-Diaminobutanoate + Acetate (R09801, EC 3.5.1.125). Catalysed by N2-acetyl-L-2,4-diaminobutanoate deacetylase: HAALTHF_21770n.
3) L-2,4-Diaminobutanoate <=> L-Aspartate 4-semialdehyde. L-Glutamate + L-Aspartate 4-semialdehyde <=> 2-Oxoglutarate + L-2,4-Diaminobutanoate (R06977, EC 2.6.1.76). Catalysed by diaminobutyrate-2-oxoglutarate transaminase: HAALTHF_37840n; L-2,4-diaminobutyrate transaminase: HAALTHF_21800n.
4) L-Aspartate 4-semialdehyde <=> L-Aspartate. L-Aspartate 4-semialdehyde + NAD+ + H2O <=> L-Aspartate + NADH + H+ (R09805, EC 1.2.1.-). Catalysed by aspartate-semialdehyde dehydrogenase: gabD_1 (HAALTHF_21790n).

[Reaction sequence 37]
1) 3-Phospho-D-glycerate <=> 3-Phosphonooxypyruvate. 3-Phospho-D-glycerate + NAD+ <=> 3-Phosphonooxypyruvate + NADH + H+ (R01513, EC 1.1.1.95). Catalysed by D-3-phosphoglycerate dehydrogenase / 2-oxoglutarate reductase: HAALTHF_12650n.
2) 3-Phosphonooxypyruvate <=> O-Phospho-L-serine. O-Phospho-L-serine + 2-Oxoglutarate <=> 3-Phosphonooxypyruvate + L-Glutamate (R04173, EC 2.6.1.52). Catalysed by phosphoserine aminotransferase: HAALTHF_39170n.
3) O-Phospho-L-serine <=> L-Serine. O-Phospho-L-serine + H2O <=> L-Serine + Orthophosphate (R00582, EC 3.1.3.3). Catalysed by phosphoserine phosphatase: HAALTHF_30450n.

[Reaction sequence 38]
1) L-Glutamate <=> L-Glutamyl 5-phosphate. ATP + L-Glutamate <=> ADP + L-Glutamyl 5-phosphate (R00239, EC 2.7.2.11). Catalysed by glutamate 5-kinase: HAALTHF_04650n.
2) L-Glutamyl 5-phosphate <=> L-Glutamate 5-semialdehyde. L-Glutamate 5-semialdehyde + Orthophosphate + NADP+ <=> L-Glutamyl 5-phosphate + NADPH + H+ (R03313, EC 1.2.1.41). Catalysed by glutamate-5-semialdehyde dehydrogenase: proA (HAALTHF_41490n).
3) L-Glutamate 5-semialdehyde <=> (S)-1-Pyrroline-5-carboxylate. L-Glutamate 5-semialdehyde <=> (S)-1-Pyrroline-5-carboxylate + H2O (R03314). Non-enzymatic.
4) (S)-1-Pyrroline-5-carboxylate <=> L-Proline. L-Proline + NADP+ <=> (S)-1-Pyrroline-5-carboxylate + NADPH + H+ (R01251, EC 1.5.1.2). Catalysed by pyrroline-5-carboxylate reductase: proC (HAALTHF_03620n).

[Reaction sequence 39]
1) Choline <=> Betaine aldehyde. Choline + Acceptor <=> Betaine aldehyde + Reduced acceptor (R01025, EC 1.1.99.1). Catalysed by choline dehydrogenase: HAALTHF_40180n, HAALTHF_40190n.
2) Betaine aldehyde <=> Betaine. Betaine aldehyde + NAD+ + H2O <=> Betaine + NADH + 2 H+ (R02565, EC 1.2.1.8). Catalysed by betaine-aldehyde dehydrogenase: HAALTHF_14960n, HAALTHF_16880n, HAALTHF_40160n. Alternatively: Betaine aldehyde + NADP+ + H2O <=> Betaine + NADPH + 2 H+ (R02566, EC 1.2.1.8). Catalysed by betaine-aldehyde dehydrogenase: HAALTHF_14960n, HAALTHF_16880n, HAALTHF_40160n.

[Reaction sequence 40]
1) Nitrate <=> Nitrite. Nitrite + Acceptor + H2O <=> Nitrate + Reduced acceptor (R00798, EC 1.7.99.-). Catalysed by nitrate reductase / nitrite oxidoreductase, alpha subunit: HAALTHF_02620n, HAALTHF_02630n; nitrate reductase / nitrite oxidoreductase, beta subunit: HAALTHF_02600n; nitrate reductase gamma subunit: narV (HAALTHF_02570n). Alternatively: Nitrate + Hydroquinone <=> Nitrite + Quinone + H2O (R09497, EC 1.7.5.1). Catalysed by nitrate reductase / nitrite oxidoreductase, alpha subunit: HAALTHF_02620n, HAALTHF_02630n; nitrate reductase / nitrite oxidoreductase, beta subunit: HAALTHF_02600n; nitrate reductase gamma subunit: narV.
2) Nitrite <=> Ammonia. Ammonia + 3 NAD+ + 2 H2O <=> Nitrite + 3 NADH + 3 H+ (R00787, EC 1.7.1.15, 1.7.1.4). Catalysed by nitrite reductase (NADH) large subunit: HAALTHF_50550n; nitrite reductase (NADH) small subunit: HAALTHF_50560n; nitrite reductase [NAD(P)H] large subunit: HAALTHF_50530n.

[Reaction sequence 41]
1) Phosphatidate <=> CDP-diacylglycerol. CTP + Phosphatidate <=> Diphosphate + CDP-diacylglycerol (R01799, EC 2.7.7.41). Catalysed by phosphatidate cytidylyltransferase: HAALTHF_01410n.
2) CDP-diacylglycerol <=> Phosphatidylserine. CDP-diacylglycerol + L-Serine <=> CMP + Phosphatidylserine (R01800, EC 2.7.8.8). Catalysed by CDP-diacylglycerol---serine O-phosphatidyltransferase: pssA (HAALTHF_17970n).
3) Phosphatidylserine <=> Phosphatidylethanolamine. Phosphatidylserine <=> Phosphatidylethanolamine + CO2 (R02055, EC 4.1.1.65). Catalysed by phosphatidylserine decarboxylase: HAALTHF_30810n.

[Reaction sequence 42]
1) Carbamoyl phosphate + L-Ornithine <=> L-Citrulline. Carbamoyl phosphate + L-Ornithine <=> Orthophosphate + L-Citrulline (R01398, EC 2.1.3.3). Catalysed by ornithine carbamoyltransferase: HAALTHF_45040n.
2) L-Citrulline + L-Aspartate <=> N-(L-Arginino)succinate. ATP + L-Citrulline + L-Aspartate <=> AMP + Diphosphate + N-(L-Arginino)succinate (R01954, EC 6.3.4.5). Catalysed by argininosuccinate synthase: argG (HAALTHF_39540n).

This pathway is Metabolic pathways - Vreelandella aquamarina Althf1.
KEGG pathway haxi01100
